Path2Models BMID000000141358: Valine, leucine and isoleucine degradation
Organism: Corynebacterium diphtheriae (strain HC03)
18 reactions and 15 genes.
The model assigns no subsystems; reactions are grouped by the KEGG pathway of their KEGG reaction, so a group may be only a fragment of its pathway. Arrows are two-way because the pipeline did not curate directions.

1. 3-Hydroxyisopentyl-CoA hydro-lyase, EC 4.2.1.17
   H2O + 3-methylbut-2-enoyl-CoA <=> 3-hydroxyisovaleryl-CoA  (intracellular)
   Genes: CDHC03_0712

2. (2S,3S)-3-Hydroxy-2-methylbutanoyl-CoA hydro-liase, EC 4.2.1.17
   H2O + 2-methylbut-2-enoyl-CoA <=> (2S,3S)-3-hydroxy-2-methylbutanoyl-CoA(4-)  (intracellular)
   Genes: CDHC03_0712

3. (R)-Methylmalonyl-CoA CoA-carbonylmutase, EC 5.4.99.2
   succinyl-CoA(5-) <=> (R)-methylmalonyl-CoA(5-)  (intracellular)
   Genes: CDHC03_1177 or CDHC03_1178

4. Methylmalonyl-CoA epimerase, EC 5.1.99.1
   (R)-methylmalonyl-CoA(5-) <=> (S)-methylmalonyl-CoA(5-)  (intracellular)
   Genes: CDHC03_0960

5. Propanoyl-CoA:carbon-dioxide ligase (ADP-forming), EC 6.4.1.3
   H(+) + (S)-methylmalonyl-CoA(5-) + ADP + phosphate <=> ATP + bicarbonate + propionyl-CoA(4-)  (intracellular)
   Genes: CDHC03_0582 or CDHC03_0584

6. (S)-3-Hydroxyisobutyryl-CoA hydro-lyase, EC 4.2.1.17
   H2O + methacrylyl-CoA <=> (S)-3-hydroxyisobutyryl-CoA  (intracellular)
   Genes: CDHC03_0712

7. L-Isoleucine:oxygen oxidoreductase (deaminating), EC 1.4.3.2
   H2O + L-isoleucine zwitterion + dioxygen <=> NH4(+) + hydrogen peroxide + (S)-3-methyl-2-oxovalerate  (intracellular)
   Genes: CDHC03_1548

8. L-Isoleucine:2-oxoglutarate aminotransferase, EC 2.6.1.42, 2.6.1.67
   2-oxoglutarate + L-isoleucine zwitterion <=> (S)-3-methyl-2-oxovalerate + L-glutamate  (intracellular)
   Genes: CDHC03_1548 or MetaCyc_GH8A_1585_MONOMER

9. R07603, EC 1.2.4.4
   2 H(+) + (S)-3-methyl-2-oxovalerate + Thiamine diphosphate <=> CO(2) + 2-Methyl-1-hydroxybutyl-TPP  (intracellular)
   Genes: CDHC03_0297 or CDHC03_0570

10. R07604, EC 1.2.4.4
   H(+) + [Dihydrolipoyllysine-residue (2-methylpropanoyl)transferase] S-(2-methylbutanoyl)dihydrolipoyllysine + Thiamine diphosphate <=> 2-Methyl-1-hydroxybutyl-TPP + Enzyme N6-(lipoyl)lysine  (intracellular)
   Genes: CDHC03_0297 or CDHC03_0570

11. enzyme N6-(dihydrolipoyl)lysine:NAD+ oxidoreductase, EC 1.8.1.4
   H(+) + NADH(2-) + Enzyme N6-(lipoyl)lysine <=> dihydrolipoylprotein + NAD(+)  (intracellular)
   Genes: CDHC03_0297 or CDHC03_0570 or CDHC03_1551 or CDHC03_1585

12. (S)-2-methylbutanoyl-CoA:enzyme N6-(dihydrolipoyl)lysine S-(2-methylbutanoyl)transferase, EC 2.3.1.168
   dihydrolipoylprotein + 2-methylbutanoyl-CoA <=> CoA + [Dihydrolipoyllysine-residue (2-methylpropanoyl)transferase] S-(2-methylbutanoyl)dihydrolipoyllysine  (intracellular)
   Genes: CDHC03_0297 or CDHC03_0570

13. L-leucine:NAD+ oxidoreductase (deaminating), EC 1.4.1.9
   H(+) + NADH(2-) + NH4(+) + 4-methyl-2-oxopentanoate <=> L-leucine zwitterion + H2O + NAD(+)  (intracellular)
   Genes: CDHC03_1548

14. L-Leucine:2-oxoglutarate aminotransferase, EC 2.6.1.42, 2.6.1.6, 2.6.1.67
   4-methyl-2-oxopentanoate + L-glutamate <=> L-leucine zwitterion + 2-oxoglutarate  (intracellular)
   Genes: CDHC03_1548 or MetaCyc_GH8A_1585_MONOMER

15. L-Valine:2-oxoglutarate aminotransferase, EC 2.6.1.42, 2.6.1.6
   3-methyl-2-oxobutanoate + L-glutamate <=> L-valine zwitterion + 2-oxoglutarate  (intracellular)
   Genes: CDHC03_1548 or CDHC03_2029 or MetaCyc_GH8A_1585_MONOMER

16. L-3-amino-isobutanoate:2-oxoglutarate aminotransferase, EC 2.6.1.22
   2-oxoglutarate + (S)-3-aminoisobutyric acid zwitterion <=> L-glutamate + (S)-methylmalonate semialdehyde  (intracellular)
   Genes: MetaCyc_GH8A_1104_MONOMER

17. 3-Hydroxy-2-methylpropanoate:NAD+ oxidoreductase, EC 1.1.1.31, 1.1.1.35
   3-hydroxy-2-isobutyrate + NAD(+) <=> H(+) + NADH(2-) + (S)-methylmalonate semialdehyde  (intracellular)
   Genes: MetaCyc_GH8A_2026_MONOMER

18. L-Valine:NAD+ oxidoreductase(deaminating), EC 1.4.1.23, 1.4.1.9
   H(+) + NADH(2-) + NH4(+) + 3-methyl-2-oxobutanoate <=> L-valine zwitterion + H2O + NAD(+)  (intracellular)
   Genes: CDHC03_1548 or CDHC03_2029